One subsystem of OptFlux repository model iSS884, a genome-scale metabolic model of an organism that the file does not name: 2 reactions and 3 genes.

1. alpha 1,2-mannosyloligosaccharide alpha-D-mannohydrolase
   H2O_H2O + G00011 => G10694 + D-Mannose_C6H12O6  (cytosol)
   Genes: PICST_35546 and PICST_84949

2. initiation-specific alpha-1,6-mannosyltransferase
   G10694 + GDP-D-mannose_C16H25N5O16P2 => GDP_C10H15N5O11P2 + G01813  (cytosol)
   Genes: PICST_76016

Subsystem: High-mannose type N-glycan biosynthesis